# Cardiolipin Biosynthesis CL(i-12:0/i-24:0/i-15:0/a-17:0) (SMP0054779, PW055687)

Organism: Homo sapiens
Category: Disease

## Reactions and transport
1. NADH + Dihydroxyacetone phosphate + Hydrogen Ion => NAD + Glycerol 3-phosphate; enzyme: Glycerol-3-phosphate dehydrogenase [NAD(+)], cytoplasmic (GPD1)
2. Isododecanoyl-CoA + Glycerol 3-phosphate => Coenzyme A + LPA(i-12:0/0:0); enzyme: Glycerol-3-phosphate acyltransferase 1, mitochondrial (GPAM)
3. LPA(i-12:0/0:0) + Isotetracosanoyl-CoA => Coenzyme A + PA(i-12:0/i-24:0); enzyme: 1-acyl-sn-glycerol-3-phosphate acyltransferase epsilon (AGPAT5)
4. PA(i-12:0/i-24:0) + Cytidine triphosphate => CDP-DG(i-12:0/i-24:0) + Pyrophosphate; enzyme: Phosphatidate cytidylyltransferase 2 (CDS2); EC 2.7.7.41
5. CDP-DG(i-12:0/i-24:0) + Glycerol 3-phosphate => Cytidine monophosphate + PGP(i-12:0/i-24:0); enzyme: CDP-diacylglycerol--glycerol-3-phosphate 3-phosphatidyltransferase, mitochondrial (PGS1); EC 2.7.8.5
6. Water + PGP(i-12:0/i-24:0) => PG(i-12:0/i-24:0) + Phosphate; enzyme: Phosphatidylglycerophosphatase and protein-tyrosine phosphatase 1 (PTPMT1)
7. PG(i-12:0/i-24:0) + CDP-DG(i-15:0/a-17:0) => Cytidine monophosphate + CL(i-12:0/i-24:0/i-15:0/a-17:0); enzyme: Cardiolipin synthase (CRLS1)

## Linked pathways
Glycolysis via Dihydroxyacetone phosphate

## Proteins
Phosphatidate cytidylyltransferase 2 (CDS2, O95674); Cardiolipin synthase (CRLS1, Q9UJA2); CDP-diacylglycerol--glycerol-3-phosphate 3-phosphatidyltransferase, mitochondrial (PGS1, Q32NB8); Glycerol-3-phosphate acyltransferase 1, mitochondrial (GPAM, Q9HCL2); Glycerol-3-phosphate dehydrogenase [NAD(+)], cytoplasmic (GPD1, P21695); Phosphatidylglycerophosphatase and protein-tyrosine phosphatase 1 (PTPMT1, Q8WUK0); 1-acyl-sn-glycerol-3-phosphate acyltransferase epsilon (AGPAT5, Q9NUQ2)

## Metabolites
CDP-DG(i-12:0/i-24:0); CDP-DG(i-15:0/a-17:0); CL(i-12:0/i-24:0/i-15:0/a-17:0); Coenzyme A; Cytidine monophosphate; Cytidine triphosphate; Dihydroxyacetone phosphate; Glycerol 3-phosphate; Hydrogen Ion; Isododecanoyl-CoA; Isotetracosanoyl-CoA; LPA(i-12:0/0:0); NAD; NADH; PA(i-12:0/i-24:0); PG(i-12:0/i-24:0); PGP(i-12:0/i-24:0); Phosphate; Pyrophosphate; Water

## Description
Cardiolipin (CL) is an important component of the inner mitochondrial membrane where it constitutes about 20% of the total lipid composition. It is essential for the optimal function of numerous enzymes that are involved in mitochondrial energy metabolism. (Wikipedia) Cardiolipin biosynthesis occurs mainly in the mitochondria, but there also exists an alternative synthesis route for CDP-diacylglycerol that takes place in the endoplasmic reticulum. This second route may supplement this pathway. All membrane-localized enzymes are coloured dark green in the image. First, dihydroxyacetone phosphate (or glycerone phosphate) from glycolysis is used by the cytosolic enzyme glycerol-3-phosphate dehydrogenase [NAD(+)] to synthesize sn-glycerol 3-phosphate. Second, the mitochondrial outer membrane enzyme glycerol-3-phosphate acyltransferase esterifies an acyl-group to the sn-1 position of sn-glycerol 3-phosphate to form 1-acyl-sn-glycerol 3-phosphate (lysophosphatidic acid or LPA). Third, the enzyme 1-acyl-sn-glycerol-3-phosphate acyltransferase converts LPA into phosphatidic acid (PA or 1,2-diacyl-sn-glycerol 3-phosphate) by esterifying an acyl-group to the sn-2 position of the glycerol backbone. PA is then transferred to the inner mitochondrial membrane to continue cardiolipin synthesis. Fourth, magnesium-dependent phosphatidate cytidylyltransferase catalyzes the conversion of PA into CDP-diacylglycerol. Fifth, CDP-diacylglycerol--glycerol-3-phosphate 3-phosphatidyltransferase synthesizes phosphatidylglycerophosphate (PGP). Sixth, phosphatidylglycerophosphatase and protein-tyrosine phosphatase dephosphorylates PGP to form phosphatidylglycerol (PG). Last, cardiolipin synthase catalyzes the synthesis of cardiolipin by transferring a phosphatidyl group from a second CDP-diacylglycerol to PG. It requires a divalent metal cation cofactor. Newly synthesized cardiolipins undergo remodeling, a process carried out by the enzyme tafazzin. A mutated tafazzin gene disrupts this post-synthetic remodeling and causes Barth syndrome (BTHS), an X-linked human disease (PMID: 16973164). BTHS patients seem to lack acyl specificity and consequently, many potential cardiolipin species can exist (PMID: 16226238).

## References
PMID 16678169, PMID 21173190, PMID 22409430, PMID 18238778, PMID 16460752, PMID 24549054, PMID 7772607, PMID 14702039, PMID 17974005